One subsystem of Results_151006_Anaerobic_0.25_iMM904_NADcorrected_1127_FTHFLm_g_m_n_c (tlawrence3/Tasmanian-Devil), a genome-scale metabolic model of Saccharomyces cerevisiae S288C: 5 reactions and 7 genes.
The model file names no subsystems; reactions are grouped by the subsystem or pathway that their identifiers have in BiGG, VMH, KEGG or MetaCyc, so a group may be only a fragment of its pathway.

1. Cysteine synthase, EC 2.5.1.47, 2.5.1.65
   O Acetyl L serine => Acetate + L_Cysteine  (cytosol)
   Genes: MCY1 [YGR012W]

2. Sulfate adenylyltransferase  ADP, EC 2.7.7.5
   AMP <=> Adenosine 5 phosphosulfate  (cytosol)
   Genes: APA1 [YCL050C]

3. Adenylyl-sulfate kinase, EC 2.7.1.25
   Adenosine 5 phosphosulfate => 3 Phosphoadenylyl sulfate  (cytosol)
   Genes: MET14 [YKL001C]

4. Phosphoadenylyl-sulfate reductase (thioredoxin), EC 1.8.4.8
   3 Phosphoadenylyl sulfate + Reduced_thioredoxin => Adenosine 3 5 bisphosphate + Oxidized_thioredoxin  (cytosol)
   Genes: (MET16 [YPR167C] and TRX1 [YLR043C]) or (MET16 [YPR167C] and TRX2 [YGR209C])

5. 3',5'-bisphosphate nucleotidase, EC 3.1.3.7, 3.1.3.97
   Adenosine 3 5 bisphosphate => AMP  (cytosol)
   Genes: MET22 [YOL064C]

Subsystem: Cysteine Metabolism